One subsystem of Homo sapiens (cnapy-org/metabolic-pathway-maps), a genome-scale metabolic model of Homo sapiens: 11 reactions and 16 genes.

1. Alanyl aminopeptidase (cys-gly), EC 3.4.11.1, 3.4.11.2, 3.4.11.23
   Cys-Gly + H2O → L-Cysteine + Glycine  (cytosol)
   Genes: ANPEP

2. Gamma-glutamylcysteine synthetase, EC 6.3.2.2
   ATP + L-Cysteine + L-Glutamate → ADP + Gamma-L-Glutamyl-L-cysteine + H+ + Phosphate  (cytosol)
   Genes: GCLC and GCLM

3. Glutathione synthetase, EC 6.3.2.3
   ATP + Gamma-L-Glutamyl-L-cysteine + Glycine → ADP + Reduced glutathione + H+ + Phosphate  (cytosol)
   Genes: GSS

4. Glutathione peridoxase, EC 1.11.1.9
   2 Reduced glutathione + Hydrogen peroxide ⇌ Oxidized glutathione + 2 H2O  (cytosol)
   Genes: GPX4 or PRDX1 or PRDX1 or GPX2 or PRDX2 or PRDX1 or GPX1 or GPX1 or PRDX2 or PRDX2

5. Glutathione transport into mitochondria
   ATP [cytosol] + Reduced glutathione [cytosol] + H2O [cytosol] ⇌ ADP [cytosol] + Reduced glutathione [mitochondria] + H+ [cytosol] + Phosphate [cytosol]

6. Glutathione peroxidase  mitochondria, EC 1.11.1.9
   2 Reduced glutathione + Hydrogen peroxide ⇌ Oxidized glutathione + 2 H2O  (mitochondria)
   Genes: GPX4 or PRDX3 or PRDX3

7. G-glutamyltransferase (e)
   L-Alanine [cytosol] + Reduced glutathione [cytosol] → Cys-Gly [extracellular space] + 5 L Glutamyl L alanine [extracellular space]
   Genes: GGT1 or GGT3P or GGT1 or GGT1

8. Alanyl aminopeptidase (cys-gly) (e), EC 3.4.11.1, 3.4.11.2, 3.4.11.23
   Cys-Gly + H2O → L-Cysteine + Glycine  (extracellular space)
   Genes: ANPEP

9. Gamma-glutamylcyclotransferase
   5 L Glutamyl L alanine [extracellular space] → 5-Oxoproline [cytosol] + L-Alanine [cytosol]
   Genes: GGCT

10. 5-Oxoproline amidohydrolase (ATP-hydrolysing) (ir), EC 3.5.2.9
   5-Oxoproline + ATP + 2 H2O → ADP + L-Glutamate + H+ + Phosphate  (cytosol)
   Genes: OPLAH

11. Glutathione peroxidase, EC 1.11.1.9
   2 Reduced glutathione + Hydrogen peroxide ⇌ Oxidized glutathione + 2 H2O  (extracellular space)
   Genes: GPX3 or GPX6

Genes: ANPEP, GGCT, GCLC, GCLM, GPX4, PRDX1, GPX2, PRDX2, GPX1, GPX3, GPX6, PRDX3, GSS, GGT1, GGT3P, OPLAH

Subsystem: Glutathione Metabolism